One subsystem of B. stercoris H1 (complicatedZ/CGP), a genome-scale metabolic model of an organism or community that the file does not name: 18 reactions and 16 genes.
The model file names no subsystems; reactions are grouped by the subsystem or pathway that their identifiers have in BiGG, VMH, KEGG or MetaCyc, so a group may be only a fragment of its pathway.

reaction | equation | compartment | EC | gene rule | PMID
ATP:shikimate 3-phosphotransferase | ATP + Shikimate => ADP + H+ + 3-phosphoshikimate | cytosol | 2.7.1.71 | DHLNFPBA_01596 | -
Phosphoenolpyruvate:3-phosphoshikimate 5-O-(1-carboxyvinyl)-transferase | Phosphoenolpyruvate + 3-phosphoshikimate <=> Phosphate + 5-O--1-Carboxyvinyl-3-phosphoshikimate | cytosol | 2.5.1.19 | DHLNFPBA_00050 | -
5-O-(1-Carboxyvinyl)-3-phosphoshikimate phosphate-lyase (chorismate-forming) | 5-O--1-Carboxyvinyl-3-phosphoshikimate => Phosphate + Chorismate | cytosol | 4.2.3.5 | DHLNFPBA_00241 | -
Chorismate pyruvate-lyase (amino-accepting) | L-Glutamine + Chorismate => Pyruvate + L-Glutamate + H+ + Anthranilate | cytosol | 4.1.3.27 | DHLNFPBA_01912 and DHLNFPBA_01913 | -
N-(5-Phospho-D-ribosyl)anthranilate:pyrophosphate phosphoribosyl-transferase | Anthranilate + PRPP => PPi + H+ + N-5-phosphoribosyl-anthranilate | cytosol | 2.4.2.18 | DHLNFPBA_01914 | -
N-(5-Phospho-beta-D-ribosyl)anthranilate ketol-isomerase | N-5-phosphoribosyl-anthranilate <=> 1-(2-carboxyphenylamino)-1-deoxyribulose 5-phosphate | cytosol | 5.3.1.24 | DHLNFPBA_01916 | -
1-(2-Carboxyphenylamino)-1-deoxy-D-ribulose-5-phosphate carboxy-lyase(cyclizing) | H+ + 1-(2-carboxyphenylamino)-1-deoxyribulose 5-phosphate => H2O + CO2 + Indoleglycerol phosphate | cytosol | 4.1.1.48 | DHLNFPBA_01915 | -
(1S,2R)-1-C-(indol-3-yl)glycerol 3-phosphate D-glyceraldehyde-3-phosphate-lyase | Indoleglycerol phosphate <=> Glyceraldehyde3-phosphate + indol | cytosol | 4.1.2.8, 4.2.1.20 | DHLNFPBA_01911 and DHLNFPBA_01917 | -
L-serine hydro-lyase (adding indole; L-tryptophan-forming) | L-Serine + indol => H2O + L-Tryptophan | cytosol | 4.2.1.122, 4.2.1.20 | DHLNFPBA_01911 and DHLNFPBA_01917 | -
Chorismate pyruvatemutase | Chorismate => Prephenate | cytosol | 5.4.99.5 | DHLNFPBA_02338 or DHLNFPBA_02340 | -
Prephenate:NAD+ oxidoreductase(decarboxylating) | NAD + Prephenate => NADH + CO2 + p-hydroxyphenylpyruvate | cytosol | 1.3.1.12 | DHLNFPBA_00050 or DHLNFPBA_02341 | -
Prephenate:NADP+ oxidoreductase(decarboxylating) | NADP + Prephenate => NADPH + CO2 + p-hydroxyphenylpyruvate | cytosol | 1.3.1.13 | DHLNFPBA_02341 | -
prephenate hydro-lyase (decarboxylating; phenylpyruvate-forming) | H+ + Prephenate => H2O + CO2 + Phenylpyruvate | cytosol | 4.2.1.51, 4.2.1.91 | DHLNFPBA_02338 or DHLNFPBA_02340 | -
chorismate pyruvate-lyase (amino-accepting; anthranilate-forming) | NH3 + Chorismate => H2O + Pyruvate + H+ + Anthranilate | cytosol | 4.1.3.27 | DHLNFPBA_01912 and DHLNFPBA_01913 | -
Shikimate:NADP+ 3-oxidoreductase | NADP + Shikimate <=> NADPH + H+ + 3-Dehydroshikimate | cytosol | 1.1.1.25, 1.1.1.282 | DHLNFPBA_02279 | -
Phosphoenolpyruvate:D-erythrose-4-phosphate C-(1-carboxyvinyl)transferase (phosphate hydrolysing, 2-carboxy-2-oxoethyl-forming) | H2O + Phosphoenolpyruvate + D-Erythrose4-phosphate => Phosphate + DAHP | cytosol | 2.5.1.54, 4.1.2.15 | DHLNFPBA_02340 | -
2-Dehydro-3-deoxy-D-arabino-heptonate 7-phosphate phosphate-lyase (cyclyzing) | DAHP => Phosphate + 5-Dehydroquinate | cytosol | 4.2.3.4 | DHLNFPBA_00060 | -
3-Dehydroquinate hydro-lyase | 5-Dehydroquinate => H2O + 3-Dehydroshikimate | cytosol | 4.2.1.10 | DHLNFPBA_03090 | -

Subsystem: Phenylalanine, tyrosine and tryptophan biosynthesis